One subsystem of 45067.5 (emmamglass/PATHGENN), a genome-scale metabolic model of Legionella lansingensis: 15 reactions and 17 genes.
The model file names no subsystems; reactions are grouped by the subsystem or pathway that their identifiers have in BiGG, VMH, KEGG or MetaCyc, so a group may be only a fragment of its pathway.
Gene identifiers with a prefix, such as mka:MK1600, appear to be sequence matches in KEGG and can belong to other species.

1. 6-Methylthiopurine 5'-Monophosphate Ribonucleotide:Diphosphate Phospho-D-Ribosyltransferase, EC 2.4.2.8
   PRPP + 6-Methylmercaptopurine <-> 6-Methylthioinosine-5'-monophosphate + PPi + H+  (cytosol)
   Genes: llg:44548918_01767 or llg:44548918_01484

2. S-Adenosyl-L-Methionine:6-Thioinosine 5'-Monophosphate S-Methyltransferase, EC 2.1.1.67
   S-Adenosyl-L-methionine + 6-Thioinosine 5'-monophosphate <-> S-Adenosyl-homocysteine + H+ + 6-Methylthioinosine-5'-monophosphate  (cytosol)
   Genes: llg:44548918_02584

3. S-Adenosyl-L-Methionine:6-Thioguanosine Monophosphate S-Methyltransferase, EC 2.1.1.67
   S-Adenosyl-L-methionine + 6-Thioguanosine monophosphate <-> 6-Methylthioguanosine monophosphate + S-Adenosyl-homocysteine + H+  (cytosol)
   Genes: llg:44548918_02584

4. 6-Thioinosine 5'-Monophosphate:Diphosphate Phospho-D-Ribosyltransferase, EC 2.4.2.8
   Mercaptopurine + PRPP <-> 6-Thioinosine 5'-monophosphate + PPi + H+  (cytosol)
   Genes: llg:44548918_01767 or llg:44548918_01484

5. 6-thioinosine 5'-monophosphate:NAD+ oxidoreductase, EC 1.1.1.205
   H2O + NAD + 6-Thioinosine 5'-monophosphate <-> 6-Thioxanthine 5'-monophosphate + NADH + H+  (cytosol)
   Genes: mka:MK1600 or cspf:CSF_0382 or llg:44548918_02591 or llg:44548918_01275 or ttz:FHG85_03865 or acii:C4901_10770

6. 6-Thioxanthine 5'-Monophosphate:L-Glutamine Amido-Ligase (Amp-Forming), EC 6.3.5.2
   H2O + ATP + L-Glutamine + 6-Thioxanthine 5'-monophosphate <-> 6-Thioguanosine monophosphate + PPi + AMP + L-Glutamate + 3 H+  (cytosol)
   Genes: ftu:FTT_0909 or llg:44548918_01276

7. 6-Thioguanosine Monophosphate:Diphosphate Phospho-D-Ribosyltransferase, EC 2.4.2.8
   Thioguanine + PRPP <-> 6-Thioguanosine monophosphate + PPi + H+  (cytosol)
   Genes: llg:44548918_01767 or llg:44548918_01484

8. 5'-deoxy-5-fluorouridine:phosphate deoxy-alpha-D-ribosyltransferase, EC 2.4.2.4
   5-FU + 5-Deoxyribose-1-phosphate -> Doxifluridine + Phosphate  (cytosol)
   Genes: llg:44548918_01099

9. 5'-deoxy-5-fluorocytidine aminohydrolase, EC 3.5.4.5
   5'-Deoxy-5-fluorocytidine + H2O + H+ <-> Doxifluridine + NH3  (cytosol)
   Genes: llg:44548918_01071

10. 5-fluorodeoxyuridine:phosphate deoxy-alpha-D-ribosyltransferase, EC 2.4.2.4
   deoxyribose-1-phosphate + 5-FU -> Floxuridine + Phosphate  (cytosol)
   Genes: llg:44548918_01099

11. acetyl-CoA:acetylhydrazine N-acetyltransferase, EC 2.3.1.5
   Acetylhydrazine + Acetyl-CoA -> Diacetylhydrazine + CoA  (cytosol)
   Genes: adi:B5T_00427

12. acetyl-CoA: isoniazid N-acetyltransferase, EC 2.3.1.5
   Isoniazid + Acetyl-CoA -> N-Acetylisoniazid + CoA  (cytosol)
   Genes: adi:B5T_00427

13. S-Adenosyl-L-methionine:thiopurine S-methyltransferase, EC 2.1.1.67
   Thiopurine + S-Adenosyl-L-methionine -> Thiopurine S-methylether + S-Adenosyl-homocysteine + H+  (cytosol)
   Genes: llg:44548918_02584

14. 5-fluorouridine:phosphate alpha-D-ribosyltransferase, EC 2.4.2.3
   Ribose 1-phosphate + 5-FU -> 5-Fluorouridine + Phosphate  (cytosol)
   Genes: llg:44548918_01044

15. ATP:5-fluorouridine 5'-phosphotransferase, EC 2.7.1.48
   5-Fluorouridine + ATP <-> 5-Fluorouridine monophosphate + ADP + H+  (cytosol)
   Genes: llg:44548918_00612 or llg:44548918_01891

Genes: llg:44548918_01767, llg:44548918_01484, mka:MK1600, cspf:CSF_0382, llg:44548918_02591, llg:44548918_01275, ttz:FHG85_03865, acii:C4901_10770, llg:44548918_01099, llg:44548918_01071, llg:44548918_00612, llg:44548918_01891, adi:B5T_00427, llg:44548918_02584, ftu:FTT_0909, llg:44548918_01276, llg:44548918_01044

Subsystem: Drug metabolism - other enzymes